Blood Group Biosynthesis in Mus musculus
Subsystem of Mus musculus (cnapy-org/metabolic-pathway-maps), a genome-scale metabolic model of Mus musculus. It holds 31 reactions and 8 genes.

1. UDP-GlcNAc:betaGal beta-1,3-N-acetylglucosaminyltransferase 3, Golgi apparatus (B3GNT311g)
   Acgalfuc12gal14acglcgalgluside hs g + UDPgalactose → Galacgalfuc12gal14acglcgalgluside hs g + H+ + UDP  (golgi apparatus)
   Genes: B3gnt3

2. Galactoside 2-alpha-L-fucosyltransferase 1 (FUT15g)
   Galacgalfuc12gal14acglcgalgluside hs g + GDP-L-fucose → Fucgalacgalfuc12gal14acglcgalgluside hs g + GDP + H+  (golgi apparatus)
   Genes: Fut1

3. UDP-GlcNAc:betaGal beta-1,3-N-acetylglucosaminyltransferase 3, Golgi apparatus (B3GNT313g)
   Acgalfucgalacglcgal14acglcgalgluside hs g + UDPgalactose → Galacgalfucgalacglcgal14acglcgalgluside hs g + H+ + UDP  (golgi apparatus)
   Genes: B3gnt3

4. Galactoside 2-alpha-L-fucosyltransferase 1 (FUT17g)
   Galacgalfucgalacglcgal14acglcgalgluside hs g + GDP-L-fucose → Fucgalacgalfucgalacglcgal14acglcgalgluside hs g + GDP + H+  (golgi apparatus)
   Genes: Fut1

5. UDP-GlcNAc:betaGal beta-1,3-N-acetylglucosaminyltransferase 5 (B3GNT51g)
   Galgluside hs c + UDP-N-acetyl-D-glucosamine → Acglcgalgluside hs g + H+ + UDP  (golgi apparatus)
   Genes: B3gnt5

6. Beta galactosyltransferase (B3GALTg)
   Acglcgalgluside hs g + UDPgalactose → Galacglcgalgluside hs g + H+ + UDP  (golgi apparatus)

7. Galactoside 2-alpha-L-fucosyltransferase 1 (FUT12g), EC 2.4.1.69
   Galacglcgalgluside hs g + GDP-L-fucose → Fucgalacglcgalgluside hs g + GDP + H+  (golgi apparatus)
   Genes: Fut1

8. UDP-GlcNAc:betaGal beta-1,3-N-acetylglucosaminyltransferase 3, Golgi apparatus (B3GNT310g)
   Acglcgalgluside hs g + UDPgalactose → Gal14acglcgalgluside hs g + H+ + UDP  (golgi apparatus)
   Genes: B3gnt3

9. UDP-GlcNAc:betaGal beta-1,3-N-acetylglucosaminyltransferase 1 (B3GNT11g)
   Gal14acglcgalgluside hs g + UDP-N-acetyl-D-glucosamine → Acglcgal14acglcgalgluside hs g + H+ + UDP  (golgi apparatus)
   Genes: B3gnt2

10. UDP-GlcNAc:betaGal beta-1,3-N-acetylglucosaminyltransferase 3, Golgi apparatus (B3GNT312g)
   Acglcgal14acglcgalgluside hs g + UDPgalactose → Galacglcgal14acglcgalgluside hs g + H+ + UDP  (golgi apparatus)
   Genes: B3gnt3

11. UDP-GlcNAc:betaGal beta-1,3-N-acetylglucosaminyltransferase 1 (B3GNT12g)
   Galacglcgal14acglcgalgluside hs g + UDP-N-acetyl-D-glucosamine → Acglc13galacglcgal14acglcgalgluside hs g + H+ + UDP  (golgi apparatus)
   Genes: B3gnt2 or B3gnt2

12. UDP-GlcNAc:betaGal beta-1,3-N-acetylglucosaminyltransferase 3, Golgi apparatus (B3GNT315g)
   Acglc13galacglcgal14acglcgalgluside hs g + UDPgalactose → Galacglc13galacglcgal14acglcgalgluside hs g + H+ + UDP  (golgi apparatus)
   Genes: B3gnt3

13. Alpha-(1,3)-fucosyltransferase (FUT99g)
   Galacglc13galacglcgal14acglcgalgluside hs g + GDP-L-fucose → Fucgalacglc13galacglcgal14acglcgalgluside hs g + GDP + H+  (golgi apparatus)
   Genes: Fut9

14. Alpha-(1,3)-fucosyltransferase (FUT910g)
   Fucgalacglc13galacglcgal14acglcgalgluside hs g + GDP-L-fucose → Fucfucgalacglc13galacglcgal14acglcgalgluside hs g + GDP + H+  (golgi apparatus)
   Genes: Fut9

15. Alpha-(1,3)-fucosyltransferase (FUT911g)
   Fucfucgalacglc13galacglcgal14acglcgalgluside hs g + GDP-L-fucose → Fucfucfucgalacglc13galacglcgal14acglcgalgluside hs c + GDP + H+  (golgi apparatus)
   Genes: Fut9

16. Galactoside 2-alpha-L-fucosyltransferase 1 (FUT16g)
   Galacglcgal14acglcgalgluside hs g + GDP-L-fucose → Fucgalacglcgal14acglcgalgluside hs g + GDP + H+  (golgi apparatus)
   Genes: Fut1

17. Alpha-(1,3)-fucosyltransferase (FUT94g)
   Fucgalacglcgal14acglcgalgluside hs g + GDP-L-fucose → Fucfucgalacglcgal14acglcgalgluside hs g + GDP + H+  (golgi apparatus)
   Genes: Fut9

18. Alpha-(1,3)-fucosyltransferase (FUT95g)
   Fucfucgalacglcgal14acglcgalgluside hs g + GDP-L-fucose → Fucfucfucgalacglcgal14acglcgalgluside hs c + GDP + H+  (golgi apparatus)
   Genes: Fut9

19. Alpha-(1,3)-fucosyltransferase (FUT96g)
   Galacglcgal14acglcgalgluside hs g + GDP-L-fucose → Fuc132galacglcgal14acglcgalgluside hs g + GDP + H+  (golgi apparatus)
   Genes: Fut9

20. Alpha-(1,3)-fucosyltransferase (FUT97g)
   Fuc132galacglcgal14acglcgalgluside hs g + GDP-L-fucose → Fucfuc132galacglcgal14acglcgalgluside hs c + GDP + H+  (golgi apparatus)
   Genes: Fut9

21. Alpha-(1,3)-fucosyltransferase (FUT98g)
   Galacglcgal14acglcgalgluside hs g + GDP-L-fucose → Fuc13galacglcgal14acglcgalgluside hs c + GDP + H+  (golgi apparatus)
   Genes: Fut9

22. N-acetyllactosaminide beta-1,6-N-acetylglucosaminyl-transferase (GCNTg)
   Galacglcgal14acglcgalgluside hs g + UDP-N-acetyl-D-glucosamine → Acglcgalacglcgal14acglcgalgluside hs g + H+ + UDP  (golgi apparatus)
   Genes: Gcnt2

23. UDP-GlcNAc:betaGal beta-1,3-N-acetylglucosaminyltransferase 3, Golgi apparatus (B3GNT314g)
   Acglcgalacglcgal14acglcgalgluside hs g + UDPgalactose → Galacglcgalacglcgal14acglcgalgluside hs g + H+ + UDP  (golgi apparatus)
   Genes: B3gnt3

24. Galactoside 2-alpha-L-fucosyltransferase 1 (FUT18g)
   Galacglcgalacglcgal14acglcgalgluside hs g + 2 GDP-L-fucose → Fucfucgalacglcgalacglcgal14acglcgalgluside hs g + 2 GDP + 2 H+  (golgi apparatus)
   Genes: Fut1

25. Type 2 lactosamine alpha-2,3-sialyltransferase (ST3GAL62g)
   CMP-N-acetylneuraminate + Galacglcgal14acglcgalgluside hs g → Acngalacglcgal14acglcgalgluside hs c + CMP + H+  (golgi apparatus)
   Genes: St3gal6

26. Galactoside 2-alpha-L-fucosyltransferase 1 (FUT14g)
   Gal14acglcgalgluside hs g + GDP-L-fucose → Fuc12gal14acglcgalgluside hs g + GDP + H+  (golgi apparatus)
   Genes: Fut1

27. Alpha-(1,3)-fucosyltransferase (FUT93g)
   Fuc12gal14acglcgalgluside hs g + GDP-L-fucose → Fucfuc12gal14acglcgalgluside hs c + GDP + H+  (golgi apparatus)
   Genes: Fut9

28. Alpha-(1,3)-fucosyltransferase (FUT91g)
   Gal14acglcgalgluside hs g + GDP-L-fucose → Fucgal14acglcgalgluside hs c + GDP + H+  (golgi apparatus)
   Genes: Fut9

29. Type 2 lactosamine alpha-2,3-sialyltransferase (ST3GAL61g), EC 2.4.99.10
   CMP-N-acetylneuraminate + Gal14acglcgalgluside hs g → Acngal14acglcgalgluside hs g + CMP + H+  (golgi apparatus)
   Genes: St3gal6

30. Alpha-(1,3)-fucosyltransferase (FUT92g)
   Acngal14acglcgalgluside hs g + GDP-L-fucose → Fucacngal14acglcgalgluside hs c + GDP + H+  (golgi apparatus)
   Genes: Fut9

31. Alpha-2,8-sialyltransferase 8E (ST8SIA56g)
   Acngal14acglcgalgluside hs g + CMP-N-acetylneuraminate → Acnacngal14acglcgalgluside hs c + CMP + H+  (golgi apparatus)
   Genes: St8sia5

Genes: B3gnt2, B3gnt3, B3gnt5, Fut1, Fut9, Gcnt2, St3gal6, St8sia5